A KEGG organism pathway
Organism: Enterobacter sp. LU1 (Prokaryotes > Bacteria > Enterobacteria > Enterobacter)
Genes are placed on KEGG's reference pathway by orthology. The organism may not use every step.
Only part of this genome's gene assignments is listed here.

[Reaction sequence 1 (genes listed for only part of it)]
1. Acetyl-[acyl-carrier protein] + Malonyl-[acyl-carrier protein] => Acetoacetyl-[acp]. Acetyl-[acyl-carrier protein] + Malonyl-[acyl-carrier protein] <=> Acetoacetyl-[acp] + CO2 + Acyl-carrier protein (R04355, EC 2.3.1.179, 2.3.1.41). Catalysed by 3-oxoacyl-[acyl-carrier-protein] synthase I: FZF21_11495, fabB (FZF21_17300); 3-oxoacyl-[acyl-carrier-protein] synthase II: fabF (FZF21_01525), FZF21_11480.
2. Acetoacetyl-[acp] <=> (3R)-3-Hydroxybutanoyl-[acyl-carrier protein]. Reaction R04533.
3. (3R)-3-Hydroxybutanoyl-[acyl-carrier protein] <=> But-2-enoyl-[acyl-carrier protein]. (3R)-3-Hydroxybutanoyl-[acyl-carrier protein] <=> But-2-enoyl-[acyl-carrier protein] + H2O (R04428, EC 4.2.1.59). Catalysed by 3-hydroxyacyl-[acyl-carrier protein] dehydratase / trans-2-decenoyl-[acyl-carrier protein] isomerase: fabA (FZF21_02135).
4. But-2-enoyl-[acyl-carrier protein] <=> Butyryl-[acp]. Butyryl-[acp] + NAD+ <=> But-2-enoyl-[acyl-carrier protein] + NADH + H+ (R04429, EC 1.3.1.9). Catalysed by enoyl-[acyl-carrier protein] reductase I: fabI (FZF21_20495). Alternatively: Butyryl-[acp] + NADP+ <=> But-2-enoyl-[acyl-carrier protein] + NADPH + H+ (R04430, EC 1.3.1.10). Catalysed by enoyl-[acyl-carrier protein] reductase I: fabI.
5. Butyryl-[acp] + Malonyl-[acyl-carrier protein] => 3-Oxohexanoyl-[acp]. Butyryl-[acp] + Malonyl-[acyl-carrier protein] <=> 3-Oxohexanoyl-[acp] + CO2 + Acyl-carrier protein (R04952, EC 2.3.1.179, 2.3.1.41). Catalysed by 3-oxoacyl-[acyl-carrier-protein] synthase I: FZF21_11495, fabB; 3-oxoacyl-[acyl-carrier-protein] synthase II: fabF, FZF21_11480.
6. 3-Oxohexanoyl-[acp] <=> (3R)-3-Hydroxyhexanoyl-[acyl-carrier protein]. Reaction R04953.
7. (3R)-3-Hydroxyhexanoyl-[acyl-carrier protein] <=> trans-Hex-2-enoyl-[acp]. (3R)-3-Hydroxyhexanoyl-[acyl-carrier protein] <=> trans-Hex-2-enoyl-[acp] + H2O (R04954, EC 4.2.1.59). Catalysed by 3-hydroxyacyl-[acyl-carrier protein] dehydratase / trans-2-decenoyl-[acyl-carrier protein] isomerase: fabA.
8. trans-Hex-2-enoyl-[acp] <=> Hexanoyl-[acp]. Hexanoyl-[acp] + NAD+ <=> trans-Hex-2-enoyl-[acp] + NADH + H+ (R04955, EC 1.3.1.9). Catalysed by enoyl-[acyl-carrier protein] reductase I: fabI. Alternatively: Hexanoyl-[acp] + NADP+ <=> trans-Hex-2-enoyl-[acp] + NADPH + H+ (R04956, EC 1.3.1.10). Catalysed by enoyl-[acyl-carrier protein] reductase I: fabI.
9. Hexanoyl-[acp] + Malonyl-[acyl-carrier protein] => 3-Oxooctanoyl-[acp]. Hexanoyl-[acp] + Malonyl-[acyl-carrier protein] <=> 3-Oxooctanoyl-[acp] + CO2 + Acyl-carrier protein (R04957, EC 2.3.1.179, 2.3.1.41). Catalysed by 3-oxoacyl-[acyl-carrier-protein] synthase I: FZF21_11495, fabB; 3-oxoacyl-[acyl-carrier-protein] synthase II: fabF, FZF21_11480.
10. 3-Oxooctanoyl-[acp] <=> (3R)-3-Hydroxyoctanoyl-[acyl-carrier protein]. Reaction R04536.
11. (3R)-3-Hydroxyoctanoyl-[acyl-carrier protein] <=> trans-Oct-2-enoyl-[acp]. (3R)-3-Hydroxyoctanoyl-[acyl-carrier protein] <=> trans-Oct-2-enoyl-[acp] + H2O (R04537, EC 4.2.1.59). Catalysed by 3-hydroxyacyl-[acyl-carrier protein] dehydratase / trans-2-decenoyl-[acyl-carrier protein] isomerase: fabA.
12. trans-Oct-2-enoyl-[acp] <=> Octanoyl-[acp]. Octanoyl-[acp] + NAD+ <=> trans-Oct-2-enoyl-[acp] + NADH + H+ (R04958, EC 1.3.1.9). Catalysed by enoyl-[acyl-carrier protein] reductase I: fabI. Alternatively: Octanoyl-[acp] + NADP+ <=> trans-Oct-2-enoyl-[acp] + NADPH + H+ (R04959, EC 1.3.1.10). Catalysed by enoyl-[acyl-carrier protein] reductase I: fabI.
13. Octanoyl-[acp] + Malonyl-[acyl-carrier protein] => 3-Oxodecanoyl-[acp]. Octanoyl-[acp] + Malonyl-[acyl-carrier protein] <=> 3-Oxodecanoyl-[acp] + CO2 + Acyl-carrier protein (R04960, EC 2.3.1.179, 2.3.1.41). Catalysed by 3-oxoacyl-[acyl-carrier-protein] synthase I: FZF21_11495, fabB; 3-oxoacyl-[acyl-carrier-protein] synthase II: fabF, FZF21_11480.
14. 3-Oxodecanoyl-[acp] <=> (3R)-3-Hydroxydecanoyl-[acyl-carrier protein]. Reaction R04534.
15. (3R)-3-Hydroxydecanoyl-[acyl-carrier protein] <=> trans-Dec-2-enoyl-[acp]. (3R)-3-Hydroxydecanoyl-[acyl-carrier protein] <=> trans-Dec-2-enoyl-[acp] + H2O (R04535, EC 4.2.1.59). Catalysed by 3-hydroxyacyl-[acyl-carrier protein] dehydratase / trans-2-decenoyl-[acyl-carrier protein] isomerase: fabA.
16. trans-Dec-2-enoyl-[acp] <=> Decanoyl-[acp]. Decanoyl-[acp] + NAD+ <=> trans-Dec-2-enoyl-[acp] + NADH + H+ (R04961, EC 1.3.1.9). Catalysed by enoyl-[acyl-carrier protein] reductase I: fabI. Alternatively: Decanoyl-[acp] + NADP+ <=> trans-Dec-2-enoyl-[acp] + NADPH + H+ (R04962, EC 1.3.1.10). Catalysed by enoyl-[acyl-carrier protein] reductase I: fabI.
17. Decanoyl-[acp] + Malonyl-[acyl-carrier protein] => 3-Oxododecanoyl-[acp]. Decanoyl-[acp] + Malonyl-[acyl-carrier protein] <=> 3-Oxododecanoyl-[acp] + CO2 + Acyl-carrier protein (R04963, EC 2.3.1.179, 2.3.1.41). Catalysed by 3-oxoacyl-[acyl-carrier-protein] synthase I: FZF21_11495, fabB; 3-oxoacyl-[acyl-carrier-protein] synthase II: fabF, FZF21_11480.
18. 3-Oxododecanoyl-[acp] <=> (3R)-3-Hydroxydodecanoyl-[acyl-carrier protein]. Reaction R04964.
19. (3R)-3-Hydroxydodecanoyl-[acyl-carrier protein] <=> trans-Dodec-2-enoyl-[acp]. (3R)-3-Hydroxydodecanoyl-[acyl-carrier protein] <=> trans-Dodec-2-enoyl-[acp] + H2O (R04965, EC 4.2.1.59). Catalysed by 3-hydroxyacyl-[acyl-carrier protein] dehydratase / trans-2-decenoyl-[acyl-carrier protein] isomerase: fabA.
20. trans-Dodec-2-enoyl-[acp] <=> Dodecanoyl-[acyl-carrier protein]. Dodecanoyl-[acyl-carrier protein] + NAD+ <=> trans-Dodec-2-enoyl-[acp] + NADH + H+ (R04724, EC 1.3.1.9). Catalysed by enoyl-[acyl-carrier protein] reductase I: fabI. Alternatively: Dodecanoyl-[acyl-carrier protein] + NADP+ <=> trans-Dodec-2-enoyl-[acp] + NADPH + H+ (R04725, EC 1.3.1.10). Catalysed by enoyl-[acyl-carrier protein] reductase I: fabI.
21. Dodecanoyl-[acyl-carrier protein] + Malonyl-[acyl-carrier protein] => 3-Oxotetradecanoyl-[acp]. Dodecanoyl-[acyl-carrier protein] + Malonyl-[acyl-carrier protein] <=> 3-Oxotetradecanoyl-[acp] + CO2 + Acyl-carrier protein (R04726, EC 2.3.1.179, 2.3.1.41). Catalysed by 3-oxoacyl-[acyl-carrier-protein] synthase I: FZF21_11495, fabB; 3-oxoacyl-[acyl-carrier-protein] synthase II: fabF, FZF21_11480.
22. 3-Oxotetradecanoyl-[acp] <=> (3R)-3-Hydroxytetradecanoyl-[acyl-carrier protein]. Reaction R04566.
23. (3R)-3-Hydroxytetradecanoyl-[acyl-carrier protein] <=> trans-Tetradec-2-enoyl-[acp]. (3R)-3-Hydroxytetradecanoyl-[acyl-carrier protein] <=> trans-Tetradec-2-enoyl-[acp] + H2O (R04568, EC 4.2.1.59). Catalysed by 3-hydroxyacyl-[acyl-carrier protein] dehydratase / trans-2-decenoyl-[acyl-carrier protein] isomerase: fabA.
24. trans-Tetradec-2-enoyl-[acp] <=> Tetradecanoyl-[acp]. Tetradecanoyl-[acp] + NAD+ <=> trans-Tetradec-2-enoyl-[acp] + NADH + H+ (R04966, EC 1.3.1.9). Catalysed by enoyl-[acyl-carrier protein] reductase I: fabI. Alternatively: Tetradecanoyl-[acp] + NADP+ <=> trans-Tetradec-2-enoyl-[acp] + NADPH + H+ (R04967, EC 1.3.1.10). Catalysed by enoyl-[acyl-carrier protein] reductase I: fabI.
25. Tetradecanoyl-[acp] + Malonyl-[acyl-carrier protein] => 3-Oxohexadecanoyl-[acp]. Tetradecanoyl-[acp] + Malonyl-[acyl-carrier protein] <=> 3-Oxohexadecanoyl-[acp] + CO2 + Acyl-carrier protein (R04968, EC 2.3.1.179, 2.3.1.41). Catalysed by 3-oxoacyl-[acyl-carrier-protein] synthase I: FZF21_11495, fabB; 3-oxoacyl-[acyl-carrier-protein] synthase II: fabF, FZF21_11480.
26. 3-Oxohexadecanoyl-[acp] <=> (3R)-3-Hydroxypalmitoyl-[acyl-carrier protein]. Reaction R04543.
27. (3R)-3-Hydroxypalmitoyl-[acyl-carrier protein] <=> trans-Hexadec-2-enoyl-[acp]. (3R)-3-Hydroxypalmitoyl-[acyl-carrier protein] <=> trans-Hexadec-2-enoyl-[acp] + H2O (R04544, EC 4.2.1.59). Catalysed by 3-hydroxyacyl-[acyl-carrier protein] dehydratase / trans-2-decenoyl-[acyl-carrier protein] isomerase: fabA.
28. trans-Hexadec-2-enoyl-[acp] <=> Hexadecanoyl-[acp]. Hexadecanoyl-[acp] + NAD+ <=> trans-Hexadec-2-enoyl-[acp] + NADH + H+ (R04969, EC 1.3.1.9). Catalysed by enoyl-[acyl-carrier protein] reductase I: fabI. Alternatively: Hexadecanoyl-[acp] + NADP+ <=> trans-Hexadec-2-enoyl-[acp] + NADPH + H+ (R04970, EC 1.3.1.10). Catalysed by enoyl-[acyl-carrier protein] reductase I: fabI.

[Further reactions]
  Acetyl-CoA <=> Malonyl-CoA. ATP + Acetyl-CoA + HCO3- <=> ADP + Orthophosphate + Malonyl-CoA (R00742, EC 6.4.1.2). Catalysed by acetyl-CoA carboxylase, biotin carboxylase subunit: accC (FZF21_12510); acetyl-CoA carboxylase carboxyl transferase subunit beta: accD (FZF21_17340); acetyl-CoA carboxylase biotin carboxyl carrier protein: accB (FZF21_12515).
  Hexadecanoic acid => Palmitoyl-CoA. ATP + Hexadecanoic acid + CoA <=> AMP + Palmitoyl-CoA + Diphosphate (R01280, EC 6.2.1.3). Catalysed by long-chain-fatty-acid---CoA ligase: fadD (FZF21_19630).
  Acyl-[acyl-carrier protein] + Malonyl-[acyl-carrier protein] => 3-Oxoacyl-[acyl-carrier protein]. Acyl-[acyl-carrier protein] + Malonyl-[acyl-carrier protein] <=> 3-Oxoacyl-[acyl-carrier protein] + CO2 + Acyl-carrier protein (R02768, EC 2.3.1.179, 2.3.1.41). Catalysed by 3-oxoacyl-[acyl-carrier-protein] synthase I: FZF21_11495, fabB; 3-oxoacyl-[acyl-carrier-protein] synthase II: fabF, FZF21_11480.
  (3R)-3-Hydroxyacyl-[acyl-carrier protein] <=> trans-2,3-Dehydroacyl-[acyl-carrier protein]. (3R)-3-Hydroxyacyl-[acyl-carrier protein] <=> trans-2,3-Dehydroacyl-[acyl-carrier protein] + H2O (R10208, EC 4.2.1.59). Catalysed by 3-hydroxyacyl-[acyl-carrier protein] dehydratase / trans-2-decenoyl-[acyl-carrier protein] isomerase: fabA.
  trans-2,3-Dehydroacyl-[acyl-carrier protein] <=> Acyl-[acyl-carrier protein]. Acyl-[acyl-carrier protein] + NAD+ <=> trans-2,3-Dehydroacyl-[acyl-carrier protein] + NADH + H+ (R01403, EC 1.3.1.9). Catalysed by enoyl-[acyl-carrier protein] reductase I: fabI.
  trans-2,3-Dehydroacyl-[acyl-carrier protein] <=> Acyl-[acyl-carrier protein]. Acyl-[acyl-carrier protein] + NADP+ <=> trans-2,3-Dehydroacyl-[acyl-carrier protein] + NADPH + H+ (R01404, EC 1.3.1.10). Catalysed by enoyl-[acyl-carrier protein] reductase I: fabI.
  Hexadecanoyl-[acp] + Malonyl-[acyl-carrier protein] => 3-Oxostearoyl-[acp]. Hexadecanoyl-[acp] + Malonyl-[acyl-carrier protein] <=> 3-Oxostearoyl-[acp] + Acyl-carrier protein + CO2 (R07762, EC 2.3.1.179, 2.3.1.41). Catalysed by 3-oxoacyl-[acyl-carrier-protein] synthase I: FZF21_11495, fabB; 3-oxoacyl-[acyl-carrier-protein] synthase II: fabF, FZF21_11480.
  (2E)-Octadecenoyl-[acp] <=> Octadecanoyl-[acyl-carrier protein]. (2E)-Octadecenoyl-[acp] + NADH + H+ <=> Octadecanoyl-[acyl-carrier protein] + NAD+ (R07765, EC 1.3.1.9). Catalysed by enoyl-[acyl-carrier protein] reductase I: fabI.
  trans-Dec-2-enoyl-[acp] <=> cis-Dec-3-enoyl-[acp] (R07639, EC 5.3.3.14). Catalysed by 3-hydroxyacyl-[acyl-carrier protein] dehydratase / trans-2-decenoyl-[acyl-carrier protein] isomerase: fabA.
  Long-chain fatty acid => Long-chain acyl-CoA. ATP + Long-chain fatty acid + CoA <=> AMP + Diphosphate + Long-chain acyl-CoA (R00390, EC 6.2.1.3). Catalysed by long-chain-fatty-acid---CoA ligase: fadD.

The pathway described above: Fatty acid biosynthesis - Enterobacter sp. LU1
KEGG pathway entl00061
Class: Metabolism > Lipid metabolism

[Modules complete in this genome]
  beta-Oxidation, acyl-CoA synthesis (M00086)
  Fatty acid biosynthesis, elongation (M00083)
